A KEGG organism pathway
Organism: Paraburkholderia bonniea (Prokaryotes > Bacteria > Betaproteobacteria > Paraburkholderia)
Projected from a reference pathway through KEGG orthologs, so not all of it need apply to this organism.

## Reaction sequence 1
1. beta-D-Glucose 6-phosphate => D-Glucono-1,5-lactone 6-phosphate. beta-D-Glucose 6-phosphate + NADP+ <=> D-Glucono-1,5-lactone 6-phosphate + NADPH + H+ (R02736, EC 1.1.1.363, 1.1.1.49). Catalysed by glucose-6-phosphate 1-dehydrogenase: zwf (QS306_04470), zwf (QS306_15785). Alternatively: beta-D-Glucose 6-phosphate + NAD+ <=> D-Glucono-1,5-lactone 6-phosphate + NADH + H+ (R10907, EC 1.1.1.363). Catalysed by glucose-6-phosphate 1-dehydrogenase: zwf.
2. D-Glucono-1,5-lactone 6-phosphate => 6-Phospho-D-gluconate. D-Glucono-1,5-lactone 6-phosphate + H2O <=> 6-Phospho-D-gluconate (R02035, EC 3.1.1.31). Catalysed by 6-phosphogluconolactonase: pgl (QS306_04465); 6-phosphogluconolactonase: QS306_16410.
3. 6-Phospho-D-gluconate => D-Ribulose 5-phosphate. 6-Phospho-D-gluconate + NADP+ <=> D-Ribulose 5-phosphate + CO2 + NADPH + H+ (R01528, EC 1.1.1.44). Catalysed by 6-phosphogluconate dehydrogenase: gndA (QS306_15100). Alternatively: 6-Phospho-D-gluconate + NAD+ <=> D-Ribulose 5-phosphate + CO2 + NADH + H+ (R10221, EC 1.1.1.343). Catalysed by 6-phosphogluconate dehydrogenase: gndA.
4. D-Ribulose 5-phosphate <=> D-Xylulose 5-phosphate (R01529, EC 5.1.3.1). Catalysed by ribulose-phosphate 3-epimerase: rpe (QS306_02925).
5. From the product of step 3: D-Ribulose 5-phosphate <=> D-Ribose 5-phosphate. D-Ribose 5-phosphate <=> D-Ribulose 5-phosphate (R01056, EC 5.3.1.6). Catalysed by ribose 5-phosphate isomerase A: rpiA (QS306_07075).
6. D-Ribose 5-phosphate + D-Xylulose 5-phosphate <=> Sedoheptulose 7-phosphate + D-Glyceraldehyde 3-phosphate. Sedoheptulose 7-phosphate + D-Glyceraldehyde 3-phosphate <=> D-Ribose 5-phosphate + D-Xylulose 5-phosphate (R01641, EC 2.2.1.1). Catalysed by transketolase: tkt (QS306_12295).
7. Sedoheptulose 7-phosphate + D-Glyceraldehyde 3-phosphate <=> D-Erythrose 4-phosphate + D-Fructose 6-phosphate (R08575, EC 2.2.1.2). Catalysed by transaldolase: tal (QS306_16485).
8. D-Erythrose 4-phosphate + D-Xylulose 5-phosphate <=> D-Fructose 6-phosphate + D-Glyceraldehyde 3-phosphate. D-Fructose 6-phosphate + D-Glyceraldehyde 3-phosphate <=> D-Erythrose 4-phosphate + D-Xylulose 5-phosphate (R01067, EC 2.2.1.1). Catalysed by transketolase: tkt.
9. D-Fructose 6-phosphate <=> alpha-D-Glucose 6-phosphate. alpha-D-Glucose 6-phosphate <=> D-Fructose 6-phosphate (R13199, EC 5.3.1.9). Catalysed by glucose-6-phosphate isomerase: pgi (QS306_07745).
10. alpha-D-Glucose 6-phosphate <=> beta-D-Glucose 6-phosphate (R02739, EC 5.3.1.9). Catalysed by glucose-6-phosphate isomerase: pgi.

## Reaction sequence 2
1. Acetyl-CoA + Oxaloacetate <=> Citrate. Citrate + CoA <=> Acetyl-CoA + H2O + Oxaloacetate (R00351, EC 2.3.3.1, 2.3.3.5). Catalysed by citrate synthase: gltA (QS306_16850); 2-methylcitrate synthase: prpC (QS306_16900).
2. Citrate => Isocitrate. Citrate <=> cis-Aconitate + H2O (R01325, EC 4.2.1.3). Catalysed by aconitate hydratase: acnA (QS306_16915). Then: Isocitrate <=> cis-Aconitate + H2O (R01900, EC 4.2.1.3). Catalysed by aconitate hydratase: acnA. Alternatively: Citrate <=> Isocitrate (R01324, EC 4.2.1.3). Catalysed by aconitate hydratase: acnA.
3. Isocitrate => 2-Oxoglutarate. Isocitrate + NADP+ <=> Oxalosuccinate + NADPH + H+ (R01899, EC 1.1.1.42). Catalysed by isocitrate dehydrogenase: icd (QS306_11050). Then: Oxalosuccinate <=> 2-Oxoglutarate + CO2 (R00268, EC 1.1.1.42). Catalysed by isocitrate dehydrogenase: icd. Alternatively: Isocitrate + NADP+ <=> 2-Oxoglutarate + CO2 + NADPH + H+ (R00267, EC 1.1.1.42). Catalysed by isocitrate dehydrogenase: icd.
4. 2-Oxoglutarate + Enzyme N6-(lipoyl)lysine => [Dihydrolipoyllysine-residue succinyltransferase] S-succinyldihydrolipoyllysine. 2-Oxoglutarate + Thiamin diphosphate <=> 3-Carboxy-1-hydroxypropyl-ThPP + CO2 (R00621, EC 1.2.4.2). Catalysed by 2-oxoglutarate dehydrogenase E1 component: QS306_06470. Then: 3-Carboxy-1-hydroxypropyl-ThPP + Enzyme N6-(lipoyl)lysine <=> [Dihydrolipoyllysine-residue succinyltransferase] S-succinyldihydrolipoyllysine + Thiamin diphosphate (R03316, EC 1.2.4.2). Catalysed by 2-oxoglutarate dehydrogenase E1 component: QS306_06470. Alternatively: 2-Oxoglutarate + Enzyme N6-(lipoyl)lysine <=> [Dihydrolipoyllysine-residue succinyltransferase] S-succinyldihydrolipoyllysine + CO2 (R01700, EC 1.2.4.2). Catalysed by 2-oxoglutarate dehydrogenase E1 component: QS306_06470.
5. [Dihydrolipoyllysine-residue succinyltransferase] S-succinyldihydrolipoyllysine => Succinyl-CoA + Enzyme N6-(dihydrolipoyl)lysine. Succinyl-CoA + Enzyme N6-(dihydrolipoyl)lysine <=> CoA + [Dihydrolipoyllysine-residue succinyltransferase] S-succinyldihydrolipoyllysine (R02570, EC 2.3.1.61). Catalysed by 2-oxoglutarate dehydrogenase E2 component (dihydrolipoamide succinyltransferase): odhB (QS306_06475).
6. Enzyme N6-(dihydrolipoyl)lysine => Enzyme N6-(lipoyl)lysine. Enzyme N6-(dihydrolipoyl)lysine + NAD+ <=> Enzyme N6-(lipoyl)lysine + NADH + H+ (R07618, EC 1.8.1.4). Catalysed by dihydrolipoyl dehydrogenase: lpdA (QS306_05775), lpdA (QS306_06480).
7. Succinyl-CoA <=> Succinate. ATP + Succinate + CoA <=> ADP + Orthophosphate + Succinyl-CoA (R00405, EC 6.2.1.5). Catalysed by succinyl-CoA synthetase alpha subunit: sucD (QS306_11640); succinyl-CoA synthetase beta subunit: sucC (QS306_11645). Alternatively: Succinyl-CoA + Acetate <=> Acetyl-CoA + Succinate (R10343, EC 2.8.3.18). Catalysed by succinyl-CoA:acetate CoA-transferase: QS306_14770.
8. Succinate <=> Fumarate. Quinone + Succinate <=> Hydroquinone + Fumarate (R02164, EC 1.3.5.1). Catalysed by succinate dehydrogenase flavoprotein subunit: sdhA (QS306_16865); succinate dehydrogenase iron-sulfur subunit: QS306_16860; succinate dehydrogenase cytochrome b subunit: sdhC (QS306_16875); succinate dehydrogenase membrane anchor subunit: sdhD (QS306_16870).
9. Fumarate <=> (S)-Malate. (S)-Malate <=> Fumarate + H2O (R01082, EC 4.2.1.2). Catalysed by fumarate hydratase, class I: QS306_05590; fumarate hydratase subunit alpha: QS306_13205; fumarate hydratase subunit beta: QS306_13200; fumarate hydratase, class II: fumC (QS306_10415).
10. (S)-Malate <=> Oxaloacetate. (S)-Malate + NAD+ <=> Oxaloacetate + NADH + H+ (R00342, EC 1.1.1.37). Catalysed by malate dehydrogenase: QS306_16885.

## Reaction sequence 3
1. Glycerone phosphate <=> D-Glyceraldehyde 3-phosphate. D-Glyceraldehyde 3-phosphate <=> Glycerone phosphate (R01015, EC 5.3.1.1). Catalysed by triosephosphate isomerase (TIM): tpiA (QS306_16055).
2. D-Glyceraldehyde 3-phosphate <=> 3-Phospho-D-glyceroyl phosphate. D-Glyceraldehyde 3-phosphate + Orthophosphate + NAD+ <=> 3-Phospho-D-glyceroyl phosphate + NADH + H+ (R01061, EC 1.2.1.12). Catalysed by glyceraldehyde 3-phosphate dehydrogenase (phosphorylating): gap (QS306_12290).
3. 3-Phospho-D-glyceroyl phosphate <=> 3-Phospho-D-glycerate. ATP + 3-Phospho-D-glycerate <=> ADP + 3-Phospho-D-glyceroyl phosphate (R01512, EC 2.7.2.3). Catalysed by phosphoglycerate kinase: QS306_11505.
4. 3-Phospho-D-glycerate <=> 2-Phospho-D-glycerate. 2-Phospho-D-glycerate <=> 3-Phospho-D-glycerate (R01518, EC 5.4.2.11). Catalysed by 2,3-bisphosphoglycerate-dependent phosphoglycerate mutase: gpmA (QS306_12965); 2,3-bisphosphoglycerate-dependent phosphoglycerate mutase: QS306_12080.
5. 2-Phospho-D-glycerate <=> Phosphoenolpyruvate. 2-Phospho-D-glycerate <=> Phosphoenolpyruvate + H2O (R00658, EC 4.2.1.11). Catalysed by enolase 1/2/3: eno (QS306_05980).
6. Phosphoenolpyruvate => Pyruvate. ATP + Pyruvate <=> ADP + Phosphoenolpyruvate (R00200, EC 2.7.1.40). Catalysed by pyruvate kinase: pyk (QS306_11500).

## Reaction sequence 4 (genes listed for only part of it)
1. Oxaloacetate + Propanoyl-CoA <=> 2-Methylcitrate. 2-Methylcitrate + CoA <=> Propanoyl-CoA + Oxaloacetate + H2O (R00931, EC 2.3.3.5). Catalysed by 2-methylcitrate synthase: prpC.
2. 2-Methylcitrate => 2-Methyl-trans-aconitate. Reaction R11263. No gene is listed for this step.
3. 2-Methyl-trans-aconitate => (Z)-But-2-ene-1,2,3-tricarboxylate. Reaction R11264. No gene is listed for this step.
* Alternative to steps 2-3: 2-Methylcitrate => (Z)-But-2-ene-1,2,3-tricarboxylate. 2-Methylcitrate <=> (Z)-But-2-ene-1,2,3-tricarboxylate + H2O (R04424, EC 4.2.1.79). Catalysed by 2-methylcitrate dehydratase: QS306_16910.
4. (Z)-But-2-ene-1,2,3-tricarboxylate <=> (2S,3R)-3-Hydroxybutane-1,2,3-tricarboxylate. (2S,3R)-3-Hydroxybutane-1,2,3-tricarboxylate <=> (Z)-But-2-ene-1,2,3-tricarboxylate + H2O (R04425, EC 4.2.1.99). Catalysed by aconitate hydratase A / 2-methylisocitrate dehydratase: acnA.
5. (2S,3R)-3-Hydroxybutane-1,2,3-tricarboxylate <=> Succinate. (2S,3R)-3-Hydroxybutane-1,2,3-tricarboxylate <=> Pyruvate + Succinate (R00409, EC 4.1.3.30). Catalysed by isocitrate/methylisocitrate lyase: aceA (QS306_08835); methylisocitrate lyase: prpB (QS306_16895).
6. Succinate <=> Fumarate. Reaction R02164 (sdhA, QS306_16860, sdhC, sdhD), as in step 8 of reaction sequence 2.
7. Fumarate <=> (S)-Malate. Reaction R01082 (QS306_05590, QS306_13205, QS306_13200, fumC), as in step 9 of reaction sequence 2.
8. (S)-Malate <=> Oxaloacetate. Reaction R00342 (QS306_16885), as in step 10 of reaction sequence 2.

## Reaction sequence 5
1. Acetyl-CoA + Oxaloacetate <=> Citrate. Reaction R00351 (gltA, prpC), as in step 1 of reaction sequence 2.
2. Citrate => cis-Aconitate. Reaction R01325 (acnA), as in step 2 of reaction sequence 2.
3. cis-Aconitate => Isocitrate. Reaction R01900 (acnA), as in step 2 of reaction sequence 2.
4. Isocitrate => Glyoxylate. Isocitrate <=> Succinate + Glyoxylate (R00479, EC 4.1.3.1). Catalysed by isocitrate/methylisocitrate lyase: aceA.
5. Acetyl-CoA + Glyoxylate <=> (S)-Malate. (S)-Malate + CoA <=> Acetyl-CoA + H2O + Glyoxylate (R00472, EC 2.3.3.9). Catalysed by malate synthase: aceB (QS306_08855).
6. (S)-Malate <=> Oxaloacetate. Reaction R00342 (QS306_16885), as in step 10 of reaction sequence 2.

## Reaction sequence 6
1. beta-D-Glucose 6-phosphate => D-Glucono-1,5-lactone 6-phosphate. Reaction R02736 (zwf), as in step 1 of reaction sequence 1.
2. D-Glucono-1,5-lactone 6-phosphate => 6-Phospho-D-gluconate. Reaction R02035 (pgl, QS306_16410), as in step 2 of reaction sequence 1.
3. 6-Phospho-D-gluconate => 2-Dehydro-3-deoxy-6-phospho-D-gluconate. 6-Phospho-D-gluconate <=> 2-Dehydro-3-deoxy-6-phospho-D-gluconate + H2O (R02036, EC 4.2.1.12). Catalysed by phosphogluconate dehydratase: edd (QS306_12220).
4. 2-Dehydro-3-deoxy-6-phospho-D-gluconate <=> D-Glyceraldehyde 3-phosphate + Pyruvate (R05605, EC 4.1.2.14). Catalysed by 2-dehydro-3-deoxyphosphogluconate aldolase / (4S)-4-hydroxy-2-oxoglutarate aldolase: eda (QS306_12215).

## Reaction sequence 7
1. Glycine + Lipoylprotein <=> [Protein]-S8-aminomethyldihydrolipoyllysine + CO2 (R03425, EC 1.4.4.2). Catalysed by glycine cleavage system P protein (glycine dehydrogenase): gcvP (QS306_01425).
2. [Protein]-S8-aminomethyldihydrolipoyllysine + Tetrahydrofolate <=> Dihydrolipoylprotein + 5,10-Methylenetetrahydrofolate + Ammonia (R04125, EC 2.1.2.10). Catalysed by glycine cleavage system T protein (aminomethyltransferase): gcvT (QS306_01435).
3. Dihydrolipoylprotein => Lipoylprotein. Dihydrolipoylprotein + NAD+ <=> Lipoylprotein + NADH + H+ (R03815, EC 1.8.1.4). Catalysed by dihydrolipoyl dehydrogenase: lpdA.
4. From the substrate of step 2: Glycine + Tetrahydrofolate => Ammonia + 5,10-Methylenetetrahydrofolate. Glycine + Tetrahydrofolate + NAD+ <=> 5,10-Methylenetetrahydrofolate + Ammonia + CO2 + NADH + H+ (R01221, EC 1.4.1.27). Catalysed by glycine cleavage system P protein (glycine dehydrogenase): gcvP; dihydrolipoyl dehydrogenase: lpdA; glycine cleavage system T protein (aminomethyltransferase): gcvT; glycine cleavage system H protein: gcvH (QS306_01430).

## Reaction sequence 8
1. 3-Phospho-D-glycerate => 3-Phosphonooxypyruvate. 3-Phospho-D-glycerate + NAD+ <=> 3-Phosphonooxypyruvate + NADH + H+ (R01513, EC 1.1.1.95). Catalysed by D-3-phosphoglycerate dehydrogenase / 2-oxoglutarate reductase: QS306_13315.
2. 3-Phosphonooxypyruvate => O-Phospho-L-serine. O-Phospho-L-serine + 2-Oxoglutarate <=> 3-Phosphonooxypyruvate + L-Glutamate (R04173, EC 2.6.1.52). Catalysed by phosphoserine aminotransferase: serC (QS306_04880).
3. O-Phospho-L-serine => L-Serine. O-Phospho-L-serine + H2O <=> L-Serine + Orthophosphate (R00582, EC 3.1.3.3). Catalysed by phosphoserine phosphatase: serB (QS306_07575).

## Reaction sequence 9 (genes listed for only part of it)
1. CO2 + D-Ribulose 1,5-bisphosphate => 3-Phospho-D-glycerate. Reaction R00024. No gene is listed for this step.
2. 3-Phospho-D-glycerate <=> 3-Phospho-D-glyceroyl phosphate. Reaction R01512 (QS306_11505), as in step 3 of reaction sequence 3.
3. 3-Phospho-D-glyceroyl phosphate <=> D-Glyceraldehyde 3-phosphate. Reaction R01061 (gap), as in step 2 of reaction sequence 3.
4. D-Glyceraldehyde 3-phosphate <=> Glycerone phosphate. Reaction R01015 (tpiA), as in step 1 of reaction sequence 3.
5. D-Glyceraldehyde 3-phosphate + Glycerone phosphate <=> D-Fructose 1,6-bisphosphate. D-Fructose 1,6-bisphosphate <=> Glycerone phosphate + D-Glyceraldehyde 3-phosphate (R01068, EC 4.1.2.13). Catalysed by fructose-bisphosphate aldolase, class II: fba (QS306_11495).
6. D-Fructose 1,6-bisphosphate => D-Fructose 6-phosphate. D-Fructose 1,6-bisphosphate + H2O <=> D-Fructose 6-phosphate + Orthophosphate (R00762, EC 3.1.3.11). Catalysed by fructose-1,6-bisphosphatase I: QS306_04710.
7. D-Fructose 6-phosphate + D-Glyceraldehyde 3-phosphate <=> D-Erythrose 4-phosphate + D-Xylulose 5-phosphate. Reaction R01067 (tkt), as in step 8 of reaction sequence 1.
8. D-Erythrose 4-phosphate + Glycerone phosphate => Sedoheptulose 1,7-bisphosphate. Sedoheptulose 1,7-bisphosphate <=> Glycerone phosphate + D-Erythrose 4-phosphate (R01829, EC 4.1.2.13). Catalysed by fructose-bisphosphate aldolase, class II: fba.
9. From the product of step 7: D-Erythrose 4-phosphate + D-Fructose 6-phosphate <=> Sedoheptulose 7-phosphate + D-Glyceraldehyde 3-phosphate. Reaction R08575 (tal), as in step 7 of reaction sequence 1.
10. From the product of step 8: Sedoheptulose 1,7-bisphosphate => Sedoheptulose 7-phosphate. Reaction R01845. No gene is listed for this step.
11. Sedoheptulose 7-phosphate + D-Glyceraldehyde 3-phosphate <=> D-Ribose 5-phosphate + D-Xylulose 5-phosphate. Reaction R01641 (tkt), as in step 6 of reaction sequence 1.
12. D-Ribose 5-phosphate <=> D-Ribulose 5-phosphate. Reaction R01056 (rpiA), as in step 5 of reaction sequence 1.
13. From the product of step 11: D-Xylulose 5-phosphate <=> D-Ribulose 5-phosphate. Reaction R01529 (rpe), as in step 4 of reaction sequence 1.
14. D-Ribulose 5-phosphate => D-Ribulose 1,5-bisphosphate. Reaction R01523. No gene is listed for this step.

## Reaction sequence 10 (genes listed for only part of it)
1. Acetyl-CoA <=> Pyruvate. Reaction R01196. No gene is listed for this step.
2. Pyruvate => Phosphoenolpyruvate. ATP + Pyruvate + H2O <=> AMP + Phosphoenolpyruvate + Orthophosphate (R00199, EC 2.7.9.2). Catalysed by pyruvate, water dikinase: ppsA (QS306_08615).
3. Phosphoenolpyruvate => Oxaloacetate. Orthophosphate + Oxaloacetate <=> H2O + Phosphoenolpyruvate + CO2 (R00345, EC 4.1.1.31). Catalysed by phosphoenolpyruvate carboxylase: ppc (QS306_05180).
4. Oxaloacetate <=> (S)-Malate. Reaction R00342 (QS306_16885), as in step 10 of reaction sequence 2.
5. (S)-Malate <=> Fumarate. Reaction R01082 (QS306_05590, QS306_13205, QS306_13200, fumC), as in step 9 of reaction sequence 2.
6. Fumarate <=> Succinate. Reaction R02164 (sdhA, QS306_16860, sdhC, sdhD), as in step 8 of reaction sequence 2.
7. Succinate <=> Succinyl-CoA. Reaction R00405 (sucD, sucC), as in step 7 of reaction sequence 2.
8. Succinyl-CoA => Succinate semialdehyde. Reaction R09280. No gene is listed for this step.
9. Succinate semialdehyde <=> 4-Hydroxybutanoic acid. Reaction R09281. No gene is listed for this step.
10. 4-Hydroxybutanoic acid => 4-Hydroxybutyryl-CoA. Reaction R09279. No gene is listed for this step.
11. 4-Hydroxybutyryl-CoA <=> Crotonoyl-CoA. Reaction R10782. No gene is listed for this step.
12. Crotonoyl-CoA <=> (S)-3-Hydroxybutanoyl-CoA. Reaction R03026. No gene is listed for this step.
13. (S)-3-Hydroxybutanoyl-CoA <=> Acetoacetyl-CoA. (S)-3-Hydroxybutanoyl-CoA + NAD+ <=> Acetoacetyl-CoA + NADH + H+ (R01975, EC 1.1.1.35). Catalysed by 3-hydroxyacyl-CoA dehydrogenase: QS306_03295, QS306_07795.
14. Acetoacetyl-CoA <=> Acetyl-CoA. 2 Acetyl-CoA <=> CoA + Acetoacetyl-CoA (R00238, EC 2.3.1.9). Catalysed by acetyl-CoA C-acetyltransferase: QS306_07530, QS306_07805, QS306_13525.

## Further reactions
* Acetyl-CoA => Malonyl-CoA. ATP + Acetyl-CoA + HCO3- <=> ADP + Orthophosphate + Malonyl-CoA (R00742, EC 6.4.1.2). Catalysed by acetyl-CoA carboxylase, biotin carboxylase subunit: accC (QS306_12390); acetyl-CoA carboxylase carboxyl transferase subunit alpha: QS306_06260; acetyl-CoA carboxylase carboxyl transferase subunit beta: accD (QS306_16790); acetyl-CoA carboxylase biotin carboxyl carrier protein: accB (QS306_12385).
* Acetoacetyl-CoA <=> (R)-3-Hydroxybutanoyl-CoA. (R)-3-Hydroxybutanoyl-CoA + NADP+ <=> Acetoacetyl-CoA + NADPH + H+ (R01977, EC 1.1.1.36). Catalysed by acetoacetyl-CoA reductase: QS306_07535.
* alpha-D-Glucose => alpha-D-Glucose 6-phosphate. ATP + alpha-D-Glucose <=> ADP + alpha-D-Glucose 6-phosphate (R01786, EC 2.7.1.2). Catalysed by glucokinase: QS306_04460.
* Hydrogen peroxide => Oxygen. 2 Hydrogen peroxide <=> Oxygen + 2 H2O (R00009, EC 1.11.1.6). Catalysed by catalase: QS306_11890, QS306_15230.
* Glycine => L-Serine. 5,10-Methylenetetrahydrofolate + Glycine + H2O <=> Tetrahydrofolate + L-Serine (R00945, EC 2.1.2.1). Catalysed by glycine hydroxymethyltransferase: glyA (QS306_04035).
* Acetyl phosphate <=> Acetyl-CoA. Acetyl-CoA + Orthophosphate <=> CoA + Acetyl phosphate (R00230, EC 2.3.1.8). Catalysed by phosphate acetyltransferase: pta (QS306_01820).
* Acetate => Acetyl-CoA. ATP + Acetate + CoA <=> AMP + Diphosphate + Acetyl-CoA (R00235, EC 6.2.1.1). Catalysed by acetyl-CoA synthetase: acs (QS306_05605).
* 10-Formyltetrahydrofolate => 5,10-Methenyltetrahydrofolate. 5,10-Methenyltetrahydrofolate + H2O <=> 10-Formyltetrahydrofolate + H+ (R01655, EC 3.5.4.9). Catalysed by methylenetetrahydrofolate dehydrogenase (NADP+) / methenyltetrahydrofolate cyclohydrolase: folD (QS306_05750).
* 5,10-Methenyltetrahydrofolate => 5,10-Methylenetetrahydrofolate. 5,10-Methylenetetrahydrofolate + NADP+ <=> 5,10-Methenyltetrahydrofolate + NADPH (R01220, EC 1.5.1.5). Catalysed by methylenetetrahydrofolate dehydrogenase (NADP+) / methenyltetrahydrofolate cyclohydrolase: folD.
* 5,10-Methylenetetrahydrofolate => 5-Methyltetrahydrofolate. 5-Methyltetrahydrofolate + NAD+ <=> 5,10-Methylenetetrahydrofolate + NADH + H+ (R07168, EC 1.5.1.54). Catalysed by methylenetetrahydrofolate reductase (NADH): metF (QS306_02025).
* Propanoyl-CoA => Propenoyl-CoA. Electron-transferring flavoprotein + Propanoyl-CoA <=> Reduced electron-transferring flavoprotein + Propenoyl-CoA (R04432, EC 1.3.8.1). Catalysed by butyryl-CoA dehydrogenase: QS306_13540.
* 3-Oxopropanoate => Acetyl-CoA. 3-Oxopropanoate + CoA + NAD+ <=> Acetyl-CoA + CO2 + NADH + H+ (R00705, EC 1.2.1.18, 1.2.1.27). Catalysed by malonate-semialdehyde dehydrogenase (acetylating) / methylmalonate-semialdehyde dehydrogenase: QS306_01205.
* 3-Oxopropanoate => Acetyl-CoA. 3-Oxopropanoate + CoA + NADP+ <=> Acetyl-CoA + CO2 + NADPH + H+ (R00706, EC 1.2.1.18). Catalysed by malonate-semialdehyde dehydrogenase (acetylating) / methylmalonate-semialdehyde dehydrogenase: QS306_01205.
* 2-Dehydro-3-deoxy-D-gluconate => 2-Dehydro-3-deoxy-6-phospho-D-gluconate. ATP + 2-Dehydro-3-deoxy-D-gluconate <=> ADP + 2-Dehydro-3-deoxy-6-phospho-D-gluconate (R01541, EC 2.7.1.45). Catalysed by 2-dehydro-3-deoxygluconokinase: QS306_07555.
* (S)-Malate <=> Pyruvate + CO2. (S)-Malate + NADP+ <=> Pyruvate + CO2 + NADPH + H+ (R00216, EC 1.1.1.40). Catalysed by malate dehydrogenase (oxaloacetate-decarboxylating)(NADP+): QS306_02230, QS306_12320.
* L-Serine => O-Acetyl-L-serine. L-Serine + Acetyl-CoA <=> O-Acetyl-L-serine + CoA (R00586, EC 2.3.1.30). Catalysed by serine O-acetyltransferase: QS306_13175, QS306_14100.
* D-Ribose 5-phosphate <=> 5-Phospho-alpha-D-ribose 1-diphosphate. ATP + D-Ribose 5-phosphate <=> AMP + 5-Phospho-alpha-D-ribose 1-diphosphate (R01049, EC 2.7.6.1). Catalysed by ribose-phosphate pyrophosphokinase: QS306_12750.
* 2-Oxoglutarate <=> L-Glutamate. L-Glutamate + NADP+ + H2O <=> 2-Oxoglutarate + Ammonia + NADPH + H+ (R00248, EC 1.4.1.3). Catalysed by glutamate dehydrogenase (NAD(P)+): QS306_12190.
* Pyruvate => Acetyl-CoA. Pyruvate + CoA + NAD+ <=> Acetyl-CoA + CO2 + NADH + H+ (R00209, EC 1.2.1.104). Catalysed by pyruvate dehydrogenase E1 component: aceE (QS306_05765); dihydrolipoyl dehydrogenase: lpdA; pyruvate dehydrogenase E2 component (dihydrolipoyllysine-residue acetyltransferase): aceF (QS306_05770).
* Butanoyl-CoA => Crotonoyl-CoA. Butanoyl-CoA + FAD <=> FADH2 + Crotonoyl-CoA (R01175, EC 1.3.8.1). Catalysed by butyryl-CoA dehydrogenase: QS306_13540.
* (S)-3-Hydroxybutanoyl-CoA <=> Acetoacetyl-CoA. (S)-3-Hydroxybutanoyl-CoA + NADP+ <=> Acetoacetyl-CoA + NADPH + H+ (R01976, EC 1.1.1.157). Catalysed by 3-hydroxybutyryl-CoA dehydrogenase: QS306_15930.
* 2-Oxoglutarate => Succinyl-CoA. 2-Oxoglutarate + CoA + NAD+ <=> Succinyl-CoA + CO2 + NADH + H+ (R08549, EC 1.2.1.105). Catalysed by 2-oxoglutarate dehydrogenase E1 component: QS306_06470; dihydrolipoyl dehydrogenase: lpdA; 2-oxoglutarate dehydrogenase E2 component (dihydrolipoamide succinyltransferase): odhB.
* alpha-D-Glucose 6-phosphate <=> beta-D-Fructose 6-phosphate (R02740, EC 5.3.1.9). Catalysed by glucose-6-phosphate isomerase: pgi.
* L-Serine => Ammonia + Pyruvate. L-Serine <=> Pyruvate + Ammonia (R00220, EC 4.3.1.17, 4.3.1.19). Catalysed by L-serine dehydratase: QS306_01415; threonine dehydratase: ilvA (QS306_03215), QS306_07605.
* Formate => CO2. Formate + NAD+ <=> H+ + CO2 + NADH (R00519, EC 1.17.1.9). Catalysed by formate dehydrogenase major subunit: fdhF (QS306_04805), fdnG (QS306_14430); formate dehydrogenase iron-sulfur subunit: QS306_04810, fdxH (QS306_14435); formate dehydrogenase subunit delta: QS306_04800; formate dehydrogenase subunit gamma: QS306_04815, QS306_14440.
* D-Gluconic acid => 6-Phospho-D-gluconate. ATP + D-Gluconic acid <=> ADP + 6-Phospho-D-gluconate (R01737, EC 2.7.1.12). Catalysed by gluconokinase: QS306_12205.
* Formaldehyde => Formate. S-Formylglutathione + H2O <=> Formate + Glutathione (R00527, EC 3.1.2.12). Catalysed by S-formylglutathione hydrolase: fghA (QS306_11410).
* Formaldehyde => Formate. Formaldehyde + NAD+ + H2O <=> Formate + NADH + H+ (R00604, EC 1.2.1.46). Catalysed by glutathione-independent formaldehyde dehydrogenase: fdhA (QS306_15705).
* Formaldehyde => Formate. S-(Hydroxymethyl)glutathione + NAD+ <=> S-Formylglutathione + NADH + H+ (R06983, EC 1.1.1.284). Catalysed by S-(hydroxymethyl)glutathione dehydrogenase / alcohol dehydrogenase: QS306_11415.

Name of this pathway: Carbon metabolism - Paraburkholderia bonniea
KEGG pathway pbon01200
Class: Pathway map

Carbon metabolism is the most basic aspect of life. This map presents an overall view of central carbon metabolism, where the number of carbons is shown for each compound denoted by a circle, excluding a cofactor (CoA, CoM, THF, or THMPT) that is replaced by an asterisk. The map contains carbon utilization pathways of glycolysis (map00010), pentose phosphate pathway (map00030), and citrate cycle (map00020), and six known carbon fixation pathways (map00710 and map00720) as well as some pathways of methane metabolism (map00680). The six carbon fixation pathways are: (1) reductive pentose phosphate cycle (Calvin cycle) in plants and cyanobacteria that perform oxygenic photosynthesis, (2) reductive citrate cycle in photosynthetic green sulfur bacteria and some chemolithoautotrophs, (3) 3-hydroxypropionate bi-cycle in photosynthetic green nonsulfur bacteria, two variants of 4-hydroxybutyrate pathways in Crenarchaeota called (4) hydroxypropionate-hydroxybutyrate cycle and (5) dicarboxylate-hydroxybutyrate cycle, and (6) reductive acetyl-CoA pathway in methanogenic bacteria.

## Modules complete in this genome
* Serine biosynthesis, glycerate-3P => serine (M00020)
* Citrate cycle, first carbon oxidation, oxaloacetate => 2-oxoglutarate (M00010)
* Citrate cycle, second carbon oxidation, 2-oxoglutarate => oxaloacetate (M00011)
* Glyoxylate cycle (M00012)
* Glycolysis, core module involving three-carbon compounds (M00002)
* Pentose phosphate pathway (Pentose phosphate cycle) (M00004)
* PRPP biosynthesis, ribose-5P => PRPP (M00005)
* Pentose phosphate pathway, oxidative phase, glucose-6P => ribulose-5P (M00006)
* Pentose phosphate pathway, non-oxidative phase, fructose-6P => ribose-5P (M00007)
* Entner-Doudoroff pathway, glucose-6P => glyceraldehyde-3P + pyruvate (M00008)
* Citrate cycle (TCA cycle, Krebs cycle) (M00009)
* Glycine cleavage system (M00621)
* CAM (Crassulacean acid metabolism), dark (M00168)
* Pyruvate oxidation, pyruvate => acetyl-CoA (M00307)
* Methylcitrate cycle (M00982)
